Transport, periplasmatic in Escherichia coli 97 0259 (part 5 of 5)
Subsystem of AGORA2 Escherichia coli 97 0259, a genome-scale metabolic model of Escherichia coli 97 0259, version 2.01. It holds 1151 reactions.

933. SKF 104557 Carbamyl Glucuronide diffusion extracellular to periplasm
   SKF 104557 Carbamyl Glucuronide [extracellular space] <=> SKF 104557 Carbamyl Glucuronide [periplasm]

934. Glucuronate transport in via proton symport SKF 104557 Carbamyl Glucuronide, periplasmatic
   H+ [periplasm] + SKF 104557 Carbamyl Glucuronide [periplasm] => H+ [cytosol] + SKF 104557 Carbamyl Glucuronide [cytosol]

935. beta-glucuronidase reaction product export SKF 104557  (N-Despropyl Ropinirole), periplasmatic
   SKF 104557 (N-Despropyl Ropinirole) [cytosol] => SKF 104557 (N-Despropyl Ropinirole) [periplasm]

936. SKF 104557  (N-Despropyl Ropinirole) diffusion extracellular to periplasm
   SKF 104557 (N-Despropyl Ropinirole) [extracellular space] <=> SKF 104557 (N-Despropyl Ropinirole) [periplasm]

937. SKF 96990 Glucuronide diffusion extracellular to periplasm
   SKF 96990 Glucuronide [extracellular space] <=> SKF 96990 Glucuronide [periplasm]

938. Glucuronate transport in via proton symport SKF 96990 Glucuronide, periplasmatic
   H+ [periplasm] + SKF 96990 Glucuronide [periplasm] => H+ [cytosol] + SKF 96990 Glucuronide [cytosol]

939. beta-glucuronidase reaction product export SKF 96990, periplasmatic
   SKF 96990 [cytosol] => SKF 96990 [periplasm]

940. SKF 96990 diffusion extracellular to periplasm
   SKF 96990 [extracellular space] <=> SKF 96990 [periplasm]

941. SKF 89124 Glucuronide diffusion extracellular to periplasm
   SKF 89124 Glucuronide [extracellular space] <=> SKF 89124 Glucuronide [periplasm]

942. Glucuronate transport in via proton symport SKF 89124 Glucuronide, periplasmatic
   H+ [periplasm] + SKF 89124 Glucuronide [periplasm] => H+ [cytosol] + SKF 89124 Glucuronide [cytosol]

943. beta-glucuronidase reaction product export Hydroxy Ropinirole, periplasmatic
   Hydroxy Ropinirole [cytosol] => Hydroxy Ropinirole [periplasm]

944. Hydroxy Ropinirole diffusion extracellular to periplasm
   Hydroxy Ropinirole [extracellular space] <=> Hydroxy Ropinirole [periplasm]

945. rosuvastatin-glucuronide diffusion extracellular to periplasm
   rosuvastatin-glucuronide [extracellular space] <=> rosuvastatin-glucuronide [periplasm]

946. Glucuronate transport in via proton symport rosuvastatin-glucuronide, periplasmatic
   H+ [periplasm] + rosuvastatin-glucuronide [periplasm] => H+ [cytosol] + rosuvastatin-glucuronide [cytosol]

947. beta-glucuronidase reaction product export rosuvastatin, periplasmatic
   rosuvastatin [cytosol] => rosuvastatin [periplasm]

948. rosuvastatin diffusion extracellular to periplasm
   rosuvastatin [extracellular space] <=> rosuvastatin [periplasm]

949. R-6-Hydroxywarfarin Glucuronate diffusion extracellular to periplasm
   R-6-Hydroxywarfarin Glucuronate [extracellular space] <=> R-6-Hydroxywarfarin Glucuronate [periplasm]

950. Glucuronate transport in via proton symport R-6-Hydroxywarfarin Glucuronate, periplasmatic
   R-6-Hydroxywarfarin Glucuronate [periplasm] + H+ [periplasm] => R-6-Hydroxywarfarin Glucuronate [cytosol] + H+ [cytosol]

951. beta-glucuronidase reaction product export R-6-Hydroxywarfarin, periplasmatic
   R-6-Hydroxywarfarin [cytosol] => R-6-Hydroxywarfarin [periplasm]

952. R-6-Hydroxywarfarin diffusion extracellular to periplasm
   R-6-Hydroxywarfarin [extracellular space] <=> R-6-Hydroxywarfarin [periplasm]

953. R-7-Hydroxy Warfarin Glucuronate diffusion extracellular to periplasm
   R-7-Hydroxy Warfarin Glucuronate [extracellular space] <=> R-7-Hydroxy Warfarin Glucuronate [periplasm]

954. Glucuronate transport in via proton symport R-7-Hydroxy Warfarin Glucuronate, periplasmatic
   R-7-Hydroxy Warfarin Glucuronate [periplasm] + H+ [periplasm] => R-7-Hydroxy Warfarin Glucuronate [cytosol] + H+ [cytosol]

955. beta-glucuronidase reaction product export R-7-Hydroxywarfarin, periplasmatic
   R-7-Hydroxywarfarin [cytosol] => R-7-Hydroxywarfarin [periplasm]

956. R-7-Hydroxywarfarin diffusion extracellular to periplasm
   R-7-Hydroxywarfarin [extracellular space] <=> R-7-Hydroxywarfarin [periplasm]

957. R-8-Hydroxywarfarin Glucuronate diffusion extracellular to periplasm
   R-8-Hydroxywarfarin Glucuronate [extracellular space] <=> R-8-Hydroxywarfarin Glucuronate [periplasm]

958. Glucuronate transport in via proton symport R-8-Hydroxywarfarin Glucuronate, periplasmatic
   R-8-Hydroxywarfarin Glucuronate [periplasm] + H+ [periplasm] => R-8-Hydroxywarfarin Glucuronate [cytosol] + H+ [cytosol]

959. beta-glucuronidase reaction product export R-8-Hydroxywarfarin, periplasmatic
   R-8-Hydroxywarfarin [cytosol] => R-8-Hydroxywarfarin [periplasm]

960. R-8-Hydroxywarfarin diffusion extracellular to periplasm
   R-8-Hydroxywarfarin [extracellular space] <=> R-8-Hydroxywarfarin [periplasm]

961. Salicin diffusion extracellular to periplasm
   Salicin [extracellular space] <=> Salicin [periplasm]

962. salicin transport via PEP:Pyr PTS, periplasmatic
   Phosphoenolpyruvate [cytosol] + Salicin [periplasm] => Pyruvate [cytosol] + Salicin 6-phosphate [cytosol]

963. D-glucitol diffusion extracellular to periplasm
   D-glucitol [extracellular space] <=> D-glucitol [periplasm]

964. D sorbitol transport via PEPPyr PTS, periplasmatic
   Phosphoenolpyruvate [cytosol] + D-glucitol [periplasm] => Pyruvate [cytosol] + D-Sorbitol 6-phosphate [cytosol]

965. beta-glucuronidase reaction product export Sb-611855 (Intermediate Of M3), periplasmatic
   Sb-611855 (Intermediate Of M3) [cytosol] => Sb-611855 (Intermediate Of M3) [periplasm]

966. Sb-611855 (Intermediate Of M3) diffusion extracellular to periplasm
   Sb-611855 (Intermediate Of M3) [extracellular space] <=> Sb-611855 (Intermediate Of M3) [periplasm]

967. beta-glucuronidase reaction product export Sb_Y (Intermediate Of M4), periplasmatic
   Sb_Y (Intermediate Of M4) [cytosol] => Sb_Y (Intermediate Of M4) [periplasm]

968. Sb_Y (Intermediate Of M4) diffusion extracellular to periplasm
   Sb_Y (Intermediate Of M4) [extracellular space] <=> Sb_Y (Intermediate Of M4) [periplasm]

969. SCH 488128 diffusion extracellular to periplasm
   SCH 488128 [extracellular space] <=> SCH 488128 [periplasm]

970. Glucuronate transport in via proton symport SCH 488128, periplasmatic
   H+ [periplasm] + SCH 488128 [periplasm] => H+ [cytosol] + SCH 488128 [cytosol]

971. SCH 57871 Glucuronide diffusion extracellular to periplasm
   SCH 57871 Glucuronide [extracellular space] <=> SCH 57871 Glucuronide [periplasm]

972. Glucuronate transport in via proton symport SCH 57871 Glucuronide, periplasmatic
   H+ [periplasm] + SCH 57871 Glucuronide [periplasm] => H+ [cytosol] + SCH 57871 Glucuronide [cytosol]

973. beta-glucuronidase reaction product export SCH 57871, periplasmatic
   SCH 57871 [cytosol] => SCH 57871 [periplasm]

974. SCH 57871 diffusion extracellular to periplasm
   SCH 57871 [extracellular space] <=> SCH 57871 [periplasm]

975. selenite diffusion extracellular to periplasm
   selenite [extracellular space] <=> selenite [periplasm]

976. selenate diffusion extracellular to periplasm
   selenate [extracellular space] <=> selenate [periplasm]

977. D-serine diffusion extracellular to periplasm
   D-serine [extracellular space] <=> D-serine [periplasm]

978. d_Serine transport via proton symport, periplasmatic
   H+ [periplasm] + D-serine [periplasm] <=> H+ [cytosol] + D-serine [cytosol]

979. L-serine diffusion extracellular to periplasm
   L-serine [extracellular space] <=> L-serine [periplasm]

980. Major Facilitator (Mfs) Tcdb:2.A.18.8.1, periplasmatic
   H+ [periplasm] + L-serine [periplasm] => H+ [cytosol] + L-serine [cytosol]

981. Major Facilitator (Mfs) Tcdb:2.A.1.44.1, periplasmatic
   L-serine [periplasm] <=> L-serine [cytosol]

982. Nw 1689 Acyl Glucuronide diffusion extracellular to periplasm
   Nw 1689 Acyl Glucuronide [extracellular space] <=> Nw 1689 Acyl Glucuronide [periplasm]

983. Glucuronate transport in via proton symport Nw 1689 Acyl Glucuronide, periplasmatic
   H+ [periplasm] + Nw 1689 Acyl Glucuronide [periplasm] => H+ [cytosol] + Nw 1689 Acyl Glucuronide [cytosol]

984. beta-glucuronidase reaction product export Nw 1689 (N-Dealkylated Safinamide), periplasmatic
   Nw 1689 (N-Dealkylated Safinamide) [cytosol] => Nw 1689 (N-Dealkylated Safinamide) [periplasm]

985. Nw 1689 (N-Dealkylated Safinamide) diffusion extracellular to periplasm
   Nw 1689 (N-Dealkylated Safinamide) [extracellular space] <=> Nw 1689 (N-Dealkylated Safinamide) [periplasm]

986. Sulfathiazole Glucuronide diffusion extracellular to periplasm
   Sulfathiazole Glucuronide [extracellular space] <=> Sulfathiazole Glucuronide [periplasm]

987. Glucuronate transport in via proton symport Sulfathiazole Glucuronide, periplasmatic
   H+ [periplasm] + Sulfathiazole Glucuronide [periplasm] => H+ [cytosol] + Sulfathiazole Glucuronide [cytosol]

988. beta-glucuronidase reaction product export Sulfathiazole, periplasmatic
   Sulfathiazole [cytosol] => Sulfathiazole [periplasm]

989. Sulfathiazole diffusion extracellular to periplasm
   Sulfathiazole [extracellular space] <=> Sulfathiazole [periplasm]

990. Siroheme diffusion extracellular to periplasm
   Siroheme [extracellular space] <=> Siroheme [periplasm]

991. Siroheme transport via ABC system, periplasmatic
   ATP [cytosol] + H2O [cytosol] + Siroheme [periplasm] => ADP [cytosol] + H+ [cytosol] + phosphate [cytosol] + Siroheme [cytosol]

992. simvastatin-acyl-glucuronide diffusion extracellular to periplasm
   simvastatin-acyl-glucuronide [extracellular space] <=> simvastatin-acyl-glucuronide [periplasm]

993. Glucuronate transport in via proton symport simvastatin-acyl-glucuronide, periplasmatic
   H+ [periplasm] + simvastatin-acyl-glucuronide [periplasm] => H+ [cytosol] + simvastatin-acyl-glucuronide [cytosol]

994. 2-Sulfamoylacetylphenol Glucuronide diffusion extracellular to periplasm
   2-Sulfamoylacetylphenol Glucuronide [extracellular space] <=> 2-Sulfamoylacetylphenol Glucuronide [periplasm]

995. Glucuronate transport in via proton symport 2-Sulfamoylacetylphenol Glucuronide, periplasmatic
   H+ [periplasm] + 2-Sulfamoylacetylphenol Glucuronide [periplasm] => H+ [cytosol] + 2-Sulfamoylacetylphenol Glucuronide [cytosol]

996. beta-glucuronidase reaction product export 2-Sulfamoylacetylphenol, periplasmatic
   2-Sulfamoylacetylphenol [cytosol] => 2-Sulfamoylacetylphenol [periplasm]

997. 2-Sulfamoylacetylphenol diffusion extracellular to periplasm
   2-Sulfamoylacetylphenol [extracellular space] <=> 2-Sulfamoylacetylphenol [periplasm]

998. beta-glucuronidase reaction product export simvastatin dihydroxy acid form, periplasmatic
   simvastatin dihydroxy acid form [cytosol] => simvastatin dihydroxy acid form [periplasm]

999. simvastatin dihydroxy acid form diffusion extracellular to periplasm
   simvastatin dihydroxy acid form [extracellular space] <=> simvastatin dihydroxy acid form [periplasm]

1000. SN38 glucuronide diffusion extracellular to periplasm
   SN38 glucuronide [extracellular space] <=> SN38 glucuronide [periplasm]

1001. Glucuronate transport in via proton symport SN38 glucuronide, periplasmatic
   H+ [periplasm] + SN38 glucuronide [periplasm] => H+ [cytosol] + SN38 glucuronide [cytosol]

1002. beta-glucuronidase reaction product export SN-38 (active metabolite of irinotecan), periplasmatic
   SN-38 [cytosol] => SN-38 [periplasm]

1003. SN-38 diffusion extracellular to periplasm
   SN-38 [extracellular space] <=> SN-38 [periplasm]

1004. sulfate diffusion extracellular to periplasm
   sulfate [extracellular space] <=> sulfate [periplasm]

1005. sulfate transport in via proton symport, periplasmatic
   H+ [periplasm] + sulfate [periplasm] <=> H+ [cytosol] + sulfate [cytosol]

1006. sulfate transport via ABC system, periplasmatic, EC 3.6.3.25
   ATP [cytosol] + H2O [cytosol] + sulfate [periplasm] => ADP [cytosol] + H+ [cytosol] + phosphate [cytosol] + sulfate [cytosol]

1007. Spermidine diffusion extracellular to periplasm
   Spermidine [extracellular space] <=> Spermidine [periplasm]

1008. spermidine transport via ABC system, periplasmatic, EC 3.6.3.31
   ATP [cytosol] + H2O [cytosol] + Spermidine [periplasm] => ADP [cytosol] + H+ [cytosol] + phosphate [cytosol] + Spermidine [cytosol]

1009. Sulfinpyrazone Glucuronide diffusion extracellular to periplasm
   Sulfinpyrazone Glucuronide [extracellular space] <=> Sulfinpyrazone Glucuronide [periplasm]

1010. Glucuronate transport in via proton symport Sulfinpyrazone Glucuronide, periplasmatic
   H+ [periplasm] + Sulfinpyrazone Glucuronide [periplasm] => H+ [cytosol] + Sulfinpyrazone Glucuronide [cytosol]

1011. Sulfinpyrazone Sulfone Glucuronide diffusion extracellular to periplasm
   Sulfinpyrazone Sulfone Glucuronide [extracellular space] <=> Sulfinpyrazone Sulfone Glucuronide [periplasm]

1012. Glucuronate transport in via proton symport Sulfinpyrazone Sulfone Glucuronide, periplasmatic
   H+ [periplasm] + Sulfinpyrazone Sulfone Glucuronide [periplasm] => H+ [cytosol] + Sulfinpyrazone Sulfone Glucuronide [cytosol]

1013. beta-glucuronidase reaction product export Sulfinpyrazone Sulfone, periplasmatic
   Sulfinpyrazone Sulfone [cytosol] => Sulfinpyrazone Sulfone [periplasm]

1014. Sulfinpyrazone Sulfone diffusion extracellular to periplasm
   Sulfinpyrazone Sulfone [extracellular space] <=> Sulfinpyrazone Sulfone [periplasm]

1015. beta-glucuronidase reaction product export Sulfinpyrazone, periplasmatic
   Sulfinpyrazone [cytosol] => Sulfinpyrazone [periplasm]

1016. Sulfinpyrazone diffusion extracellular to periplasm
   Sulfinpyrazone [extracellular space] <=> Sulfinpyrazone [periplasm]

1017. Sitagliptin M3 (Ether Glucuronide Conjugate Of A Hydroxylated Derivative) diffusion extracellular to periplasm
   Sitagliptin M3 (Ether Glucuronide Conjugate Of A Hydroxylated Derivative) [extracellular space] <=> Sitagliptin M3 (Ether Glucuronide Conjugate Of A Hydroxylated Derivative) [periplasm]

1018. Glucuronate transport in via proton symport Sitagliptin M3 (Ether Glucuronide Conjugate Of A Hydroxylated Derivative), periplasm... <Preview truncated at 128 characters>
   H+ [periplasm] + Sitagliptin M3 (Ether Glucuronide Conjugate Of A Hydroxylated Derivative) [periplasm] => H+ [cytosol] + Sitagliptin M3 (Ether Glucuronide Conjugate Of A Hydroxylated Derivative) [cytosol]

1019. Sitagliptin M4 (N-Carbomyl Glucuronide Conjugate) diffusion extracellular to periplasm
   Sitagliptin M4 (N-Carbomyl Glucuronide Conjugate) [extracellular space] <=> Sitagliptin M4 (N-Carbomyl Glucuronide Conjugate) [periplasm]

1020. Glucuronate transport in via proton symport Sitagliptin M4 (N-Carbomyl Glucuronide Conjugate), periplasmatic
   H+ [periplasm] + Sitagliptin M4 (N-Carbomyl Glucuronide Conjugate) [periplasm] => H+ [cytosol] + Sitagliptin M4 (N-Carbomyl Glucuronide Conjugate) [cytosol]

1021. beta-glucuronidase reaction product export Sitagliptin, periplasmatic
   Sitagliptin [cytosol] => Sitagliptin [periplasm]

1022. Sitagliptin diffusion extracellular to periplasm
   Sitagliptin [extracellular space] <=> Sitagliptin [periplasm]

1023. Sucrose diffusion extracellular to periplasm
   Sucrose [extracellular space] <=> Sucrose [periplasm]

1024. sucrose transport via PEP:Pyr PTS, periplasmatic
   Phosphoenolpyruvate [cytosol] + Sucrose [periplasm] => Pyruvate [cytosol] + Sucrose 6-phosphate [cytosol]

1025. sulfoacetate diffusion extracellular to periplasm
   sulfoacetate [extracellular space] <=> sulfoacetate [periplasm]

1026. sulfoacetate transport via ABC system, periplasmatic
   ATP [cytosol] + H2O [cytosol] + sulfoacetate [periplasm] => ADP [cytosol] + H+ [cytosol] + phosphate [cytosol] + sulfoacetate [cytosol]

1027. S-4-Hydroxywarfarin Glucuronate diffusion extracellular to periplasm
   S-4-Hydroxywarfarin Glucuronate [extracellular space] <=> S-4-Hydroxywarfarin Glucuronate [periplasm]

1028. Glucuronate transport in via proton symport S-4-Hydroxywarfarin Glucuronate, periplasmatic
   S-4-Hydroxywarfarin Glucuronate [periplasm] + H+ [periplasm] => S-4-Hydroxywarfarin Glucuronate [cytosol] + H+ [cytosol]

1029. beta-glucuronidase reaction product export S-4-Hydroxywarfarin, periplasmatic
   S-4-Hydroxywarfarin [cytosol] => S-4-Hydroxywarfarin [periplasm]

1030. S-4-Hydroxywarfarin diffusion extracellular to periplasm
   S-4-Hydroxywarfarin [extracellular space] <=> S-4-Hydroxywarfarin [periplasm]

1031. S-6-Hydroxywarfarin Glucuronate diffusion extracellular to periplasm
   S-6-Hydroxywarfarin Glucuronate [extracellular space] <=> S-6-Hydroxywarfarin Glucuronate [periplasm]

1032. Glucuronate transport in via proton symport S-6-Hydroxywarfarin Glucuronate, periplasmatic
   S-6-Hydroxywarfarin Glucuronate [periplasm] + H+ [periplasm] => S-6-Hydroxywarfarin Glucuronate [cytosol] + H+ [cytosol]

1033. beta-glucuronidase reaction product export S-6-Hydroxywarfarin, periplasmatic
   S-6-Hydroxywarfarin [cytosol] => S-6-Hydroxywarfarin [periplasm]

1034. S-6-Hydroxywarfarin diffusion extracellular to periplasm
   S-6-Hydroxywarfarin [extracellular space] <=> S-6-Hydroxywarfarin [periplasm]

1035. D-Tagaturonate diffusion extracellular to periplasm
   D-Tagaturonate [extracellular space] <=> D-Tagaturonate [periplasm]

1036. D-Tagaturonate transport via ABC system, periplasmatic
   ATP [cytosol] + H2O [cytosol] + D-Tagaturonate [periplasm] => ADP [cytosol] + H+ [cytosol] + phosphate [cytosol] + D-Tagaturonate [cytosol]

1037. N-(2-Methyl-3-Chlorophenyl)-Anthranilic Acid diffusion extracellular to periplasm
   N-(2-Methyl-3-Chlorophenyl)-Anthranilic Acid [extracellular space] <=> N-(2-Methyl-3-Chlorophenyl)-Anthranilic Acid [periplasm]

1038. Glucuronate transport in via proton symport N-(2-Methyl-3-Chlorophenyl)-Anthranilic Acid, periplasmatic
   H+ [periplasm] + N-(2-Methyl-3-Chlorophenyl)-Anthranilic Acid [periplasm] => H+ [cytosol] + N-(2-Methyl-3-Chlorophenyl)-Anthranilic Acid [cytosol]

1039. Taurine diffusion extracellular to periplasm
   Taurine [extracellular space] <=> Taurine [periplasm]

1040. taurine transport via ABC system, periplasmatic, EC 3.6.3.36
   ATP [cytosol] + H2O [cytosol] + Taurine [periplasm] => ADP [cytosol] + H+ [cytosol] + phosphate [cytosol] + Taurine [cytosol]

1041. Taurocholate diffusion extracellular to periplasm
   taurocholate [extracellular space] <=> taurocholate [periplasm]

1042. taurochenodeoxycholate diffusion extracellular to periplasm
   taurochenodeoxycholate [extracellular space] <=> taurochenodeoxycholate [periplasm]

1043. Taurodeoxycholic acid diffusion extracellular to periplasm
   Taurodeoxycholic acid [extracellular space] <=> Taurodeoxycholic acid [periplasm]

1044. Troglitazone Glucuronide diffusion extracellular to periplasm
   Troglitazone Glucuronide [extracellular space] <=> Troglitazone Glucuronide [periplasm]

1045. Glucuronate transport in via proton symport Troglitazone Glucuronide, periplasmatic
   H+ [periplasm] + Troglitazone Glucuronide [periplasm] => H+ [cytosol] + Troglitazone Glucuronide [cytosol]

1046. beta-glucuronidase reaction product export Troglitazone, periplasmatic
   Troglitazone [cytosol] => Troglitazone [periplasm]

1047. Troglitazone diffusion extracellular to periplasm
   Troglitazone [extracellular space] <=> Troglitazone [periplasm]

1048. Tetrahydrofolate secretion, periplasmatic
   5,6,7,8-Tetrahydrofolate [cytosol] => 5,6,7,8-Tetrahydrofolate [periplasm]

1049. 5,6,7,8-Tetrahydrofolate diffusion extracellular to periplasm
   5,6,7,8-Tetrahydrofolate [extracellular space] <=> 5,6,7,8-Tetrahydrofolate [periplasm]

1050. Thiamin diffusion extracellular to periplasm
   Thiamin [extracellular space] <=> Thiamin [periplasm]

1051. thiamine transport via ABC system, periplasmatic
   ATP [cytosol] + H2O [cytosol] + Thiamin [periplasm] => ADP [cytosol] + H+ [cytosol] + phosphate [cytosol] + Thiamin [cytosol]

1052. Thiamine export via diffusion, periplasmatic
   Thiamin [cytosol] => Thiamin [periplasm]

1053. L-threonine diffusion extracellular to periplasm
   L-threonine [extracellular space] <=> L-threonine [periplasm]

1054. L-threonine reversible transport via proton symport, periplasmatic
   H+ [periplasm] + L-threonine [periplasm] <=> H+ [cytosol] + L-threonine [cytosol]

1055. beta-glucuronidase reaction product export thiomethyl-sulphoxide-conjugate-acetaminophen, periplasmatic
   thiomethyl-sulphoxide-conjugate-acetaminophen [cytosol] => thiomethyl-sulphoxide-conjugate-acetaminophen [periplasm]

1056. thiomethyl-sulphoxide-conjugate-acetaminophen diffusion extracellular to periplasm
   thiomethyl-sulphoxide-conjugate-acetaminophen [extracellular space] <=> thiomethyl-sulphoxide-conjugate-acetaminophen [periplasm]

1057. Thymidine diffusion extracellular to periplasm
   Thymidine [extracellular space] <=> Thymidine [periplasm]

1058. Thymidine Transport in via Proton Symport Reversible, periplasmatic
   H+ [periplasm] + Thymidine [periplasm] <=> H+ [cytosol] + Thymidine [cytosol]

1059. Thymidine Transport in via Sodium Symport, periplasmatic
   Sodium [periplasm] + Thymidine [periplasm] => Sodium [cytosol] + Thymidine [cytosol]

1060. beta-glucuronidase reaction product export Tolfenamic Acid 1A, periplasmatic
   Tolfenamic Acid 1A [cytosol] => Tolfenamic Acid 1A [periplasm]

1061. Tolfenamic Acid 1A diffusion extracellular to periplasm
   Tolfenamic Acid 1A [extracellular space] <=> Tolfenamic Acid 1A [periplasm]

1062. beta-glucuronidase reaction product export Tolfenamic Acid 1B, periplasmatic
   Tolfenamic Acid 1B [cytosol] => Tolfenamic Acid 1B [periplasm]

1063. Tolfenamic Acid 1B diffusion extracellular to periplasm
   Tolfenamic Acid 1B [extracellular space] <=> Tolfenamic Acid 1B [periplasm]

1064. beta-glucuronidase reaction product export Tolfenamic Acid 1X, periplasmatic
   Tolfenamic Acid 1X [cytosol] => Tolfenamic Acid 1X [periplasm]

1065. Tolfenamic Acid 1X diffusion extracellular to periplasm
   Tolfenamic Acid 1X [extracellular space] <=> Tolfenamic Acid 1X [periplasm]

1066. beta-glucuronidase reaction product export Tolfenamic Acid 2A, periplasmatic
   Tolfenamic Acid 2A [cytosol] => Tolfenamic Acid 2A [periplasm]

1067. Tolfenamic Acid 2A diffusion extracellular to periplasm
   Tolfenamic Acid 2A [extracellular space] <=> Tolfenamic Acid 2A [periplasm]

1068. beta-glucuronidase reaction product export Tolfenamic Acid 2, periplasmatic
   Tolfenamic Acid 2 [cytosol] => Tolfenamic Acid 2 [periplasm]

1069. Tolfenamic Acid 2 diffusion extracellular to periplasm
   Tolfenamic Acid 2 [extracellular space] <=> Tolfenamic Acid 2 [periplasm]

1070. beta-glucuronidase reaction product export Tolfenamic Acid 3, periplasmatic
   Tolfenamic Acid 3 [cytosol] => Tolfenamic Acid 3 [periplasm]

1071. Tolfenamic Acid 3 diffusion extracellular to periplasm
   Tolfenamic Acid 3 [extracellular space] <=> Tolfenamic Acid 3 [periplasm]

1072. beta-glucuronidase reaction product export Tolfenamic Acid 4, periplasmatic
   Tolfenamic Acid 4 [cytosol] => Tolfenamic Acid 4 [periplasm]

1073. Tolfenamic Acid 4 diffusion extracellular to periplasm
   Tolfenamic Acid 4 [extracellular space] <=> Tolfenamic Acid 4 [periplasm]

1074. N-(2-Hydroxymethyl-3-Chlorophenyl)-Anthranilic Acid  diffusion extracellular to periplasm
   N-(2-Hydroxymethyl-3-Chlorophenyl)-Anthranilic Acid [extracellular space] <=> N-(2-Hydroxymethyl-3-Chlorophenyl)-Anthranilic Acid [periplasm]

1075. Glucuronate transport in via proton symport N-(2-Hydroxymethyl-3-Chlorophenyl)-Anthranilic Acid, periplasmatic
   H+ [periplasm] + N-(2-Hydroxymethyl-3-Chlorophenyl)-Anthranilic Acid [periplasm] => H+ [cytosol] + N-(2-Hydroxymethyl-3-Chlorophenyl)-Anthranilic Acid [cytosol]

1076. N-(2-Hydroxymethyl-3-Chloro-4-Hydroxyphenyl)-Anthranilic Acid  diffusion extracellular to periplasm
   N-(2-Hydroxymethyl-3-Chloro-4-Hydroxyphenyl)-Anthranilic Acid [extracellular space] <=> N-(2-Hydroxymethyl-3-Chloro-4-Hydroxyphenyl)-Anthranilic Acid [periplasm]

1077. Glucuronate transport in via proton symport N-(2-Hydroxymethyl-3-Chloro-4-Hydroxyphenyl)-Anthranilic Acid, periplasmatic
   H+ [periplasm] + N-(2-Hydroxymethyl-3-Chloro-4-Hydroxyphenyl)-Anthranilic Acid [periplasm] => H+ [cytosol] + N-(2-Hydroxymethyl-3-Chloro-4-Hydroxyphenyl)-Anthranilic Acid [cytosol]

1078. N-(2-Formyl-3-Chlorophenyl) Anthranilic Acid  diffusion extracellular to periplasm
   N-(2-Formyl-3-Chlorophenyl) Anthranilic Acid [extracellular space] <=> N-(2-Formyl-3-Chlorophenyl) Anthranilic Acid [periplasm]

1079. Glucuronate transport in via proton symport N-(2-Formyl-3-Chlorophenyl) Anthranilic Acid, periplasmatic
   H+ [periplasm] + N-(2-Formyl-3-Chlorophenyl) Anthranilic Acid [periplasm] => H+ [cytosol] + N-(2-Formyl-3-Chlorophenyl) Anthranilic Acid [cytosol]

1080. Tolfenamic Acid M4A diffusion extracellular to periplasm
   Tolfenamic Acid M4A [extracellular space] <=> Tolfenamic Acid M4A [periplasm]

1081. Glucuronate transport in via proton symport Tolfenamic Acid M4A, periplasmatic
   H+ [periplasm] + Tolfenamic Acid M4A [periplasm] => H+ [cytosol] + Tolfenamic Acid M4A [cytosol]

1082. N-(2-Methyl-3- Chloro-4-Hydroxyphenyl)-Anthranilic Acid  diffusion extracellular to periplasm
   N-(2-Methyl-3- Chloro-4-Hydroxyphenyl)-Anthranilic Acid [extracellular space] <=> N-(2-Methyl-3- Chloro-4-Hydroxyphenyl)-Anthranilic Acid [periplasm]

1083. Glucuronate transport in via proton symport N-(2-Methyl-3- Chloro-4-Hydroxyphenyl)-Anthranilic Acid, periplasmatic
   H+ [periplasm] + N-(2-Methyl-3- Chloro-4-Hydroxyphenyl)-Anthranilic Acid [periplasm] => H+ [cytosol] + N-(2-Methyl-3- Chloro-4-Hydroxyphenyl)-Anthranilic Acid [cytosol]

1084. Tolfenamic Acid M5A diffusion extracellular to periplasm
   Tolfenamic Acid M5A [extracellular space] <=> Tolfenamic Acid M5A [periplasm]

1085. Glucuronate transport in via proton symport Tolfenamic Acid M5A, periplasmatic
   H+ [periplasm] + Tolfenamic Acid M5A [periplasm] => H+ [cytosol] + Tolfenamic Acid M5A [cytosol]

1086. Tolfenamic Acid M5B diffusion extracellular to periplasm
   Tolfenamic Acid M5B [extracellular space] <=> Tolfenamic Acid M5B [periplasm]

1087. Glucuronate transport in via proton symport Tolfenamic Acid M5B, periplasmatic
   H+ [periplasm] + Tolfenamic Acid M5B [periplasm] => H+ [cytosol] + Tolfenamic Acid M5B [cytosol]

1088. N-(2-Methyl-3-Chloro-5-Hydroxyphenyl)-Anthranilic Acid  diffusion extracellular to periplasm
   N-(2-Methyl-3-Chloro-5-Hydroxyphenyl)-Anthranilic Acid [extracellular space] <=> N-(2-Methyl-3-Chloro-5-Hydroxyphenyl)-Anthranilic Acid [periplasm]

1089. Glucuronate transport in via proton symport N-(2-Methyl-3-Chloro-5-Hydroxyphenyl)-Anthranilic Acid, periplasmatic
   H+ [periplasm] + N-(2-Methyl-3-Chloro-5-Hydroxyphenyl)-Anthranilic Acid [periplasm] => H+ [cytosol] + N-(2-Methyl-3-Chloro-5-Hydroxyphenyl)-Anthranilic Acid [cytosol]

1090. beta-glucuronidase reaction product export N-(2-Methyl-3-Chloro-5-Hydroxyphenyl)-Anthranilic Acid, periplasmatic
   N-(2-Methyl-3-Chloro-5-Hydroxyphenyl)-Anthranilic Acid [cytosol] => N-(2-Methyl-3-Chloro-5-Hydroxyphenyl)-Anthranilic Acid [periplasm]

1091. N-(2-Carboxy-3-Chlorophenyl)-Anthranilic Acid  diffusion extracellular to periplasm
   N-(2-Carboxy-3-Chlorophenyl)-Anthranilic Acid [extracellular space] <=> N-(2-Carboxy-3-Chlorophenyl)-Anthranilic Acid [periplasm]

1092. Glucuronate transport in via proton symport N-(2-Carboxy-3-Chlorophenyl)-Anthranilic Acid, periplasmatic
   H+ [periplasm] + N-(2-Carboxy-3-Chlorophenyl)-Anthranilic Acid [periplasm] => H+ [cytosol] + N-(2-Carboxy-3-Chlorophenyl)-Anthranilic Acid [cytosol]

1093. N-(2-Methyl-3-Chloro-4-Metoxyphenyl)-Anthranilic Acid  diffusion extracellular to periplasm
   N-(2-Methyl-3-Chloro-4-Metoxyphenyl)-Anthranilic Acid [extracellular space] <=> N-(2-Methyl-3-Chloro-4-Metoxyphenyl)-Anthranilic Acid [periplasm]

1094. Glucuronate transport in via proton symport N-(2-Methyl-3-Chloro-4-Metoxyphenyl)-Anthranilic Acid, periplasmatic
   H+ [periplasm] + N-(2-Methyl-3-Chloro-4-Metoxyphenyl)-Anthranilic Acid [periplasm] => H+ [cytosol] + N-(2-Methyl-3-Chloro-4-Metoxyphenyl)-Anthranilic Acid [cytosol]

1095. beta-glucuronidase reaction product export Tolfenamic Acid, periplasmatic
   Tolfenamic Acid [cytosol] => Tolfenamic Acid [periplasm]

1096. Tolfenamic Acid diffusion extracellular to periplasm
   Tolfenamic Acid [extracellular space] <=> Tolfenamic Acid [periplasm]

1097. Telmisartan Glucuronide diffusion extracellular to periplasm
   Telmisartan Glucuronide [extracellular space] <=> Telmisartan Glucuronide [periplasm]

1098. Glucuronate transport in via proton symport Telmisartan Glucuronide, periplasmatic
   H+ [periplasm] + Telmisartan Glucuronide [periplasm] => H+ [cytosol] + Telmisartan Glucuronide [cytosol]

1099. beta-glucuronidase reaction product export Telmisartan, periplasmatic
   Telmisartan [cytosol] => Telmisartan [periplasm]

1100. Telmisartan diffusion extracellular to periplasm
   Telmisartan [extracellular space] <=> Telmisartan [periplasm]

1101. beta-glucuronidase reaction product export thiomethyl-conjugate-acetaminophen, periplasmatic
   thiomethyl-conjugate-acetaminophen [cytosol] => thiomethyl-conjugate-acetaminophen [periplasm]

1102. thiomethyl-conjugate-acetaminophen diffusion extracellular to periplasm
   thiomethyl-conjugate-acetaminophen [extracellular space] <=> thiomethyl-conjugate-acetaminophen [periplasm]

1103. Trimethylamine N-oxide diffusion extracellular to periplasm
   Trimethylamine N-oxide [extracellular space] <=> Trimethylamine N-oxide [periplasm]

1104. trimethylamine diffusion extracellular to periplasm
   trimethylamine [extracellular space] <=> trimethylamine [periplasm]

1105. Tolcapone N-Acetyl Amino Glucuronide diffusion extracellular to periplasm
   Tolcapone N-Acetyl Amino Glucuronide [extracellular space] <=> Tolcapone N-Acetyl Amino Glucuronide [periplasm]

1106. Glucuronate transport in via proton symport Tolcapone N-Acetyl Amino Glucuronide, periplasmatic
   H+ [periplasm] + Tolcapone N-Acetyl Amino Glucuronide [periplasm] => H+ [cytosol] + Tolcapone N-Acetyl Amino Glucuronide [cytosol]

1107. beta-glucuronidase reaction product export Tolcapone N-Acetyl Amino Metabolite, periplasmatic
   Tolcapone N-Acetyl Amino Metabolite [cytosol] => Tolcapone N-Acetyl Amino Metabolite [periplasm]

1108. Tolcapone N-Acetyl Amino Metabolite diffusion extracellular to periplasm
   Tolcapone N-Acetyl Amino Metabolite [extracellular space] <=> Tolcapone N-Acetyl Amino Metabolite [periplasm]

1109. Tolcapone Amine Glucuronide diffusion extracellular to periplasm
   Tolcapone Amine Glucuronide [extracellular space] <=> Tolcapone Amine Glucuronide [periplasm]

1110. Glucuronate transport in via proton symport Tolcapone Amine Glucuronide, periplasmatic
   H+ [periplasm] + Tolcapone Amine Glucuronide [periplasm] => H+ [cytosol] + Tolcapone Amine Glucuronide [cytosol]

1111. beta-glucuronidase reaction product export Tolcapone Amine Derivative, periplasmatic
   Tolcapone Amine Derivative [cytosol] => Tolcapone Amine Derivative [periplasm]

1112. Tolcapone Amine Derivative diffusion extracellular to periplasm
   Tolcapone Amine Derivative [extracellular space] <=> Tolcapone Amine Derivative [periplasm]

1113. Tolcapone 3-Beta-D-Glucuronide diffusion extracellular to periplasm
   Tolcapone 3-Beta-D-Glucuronide [extracellular space] <=> Tolcapone 3-Beta-D-Glucuronide [periplasm]

1114. Glucuronate transport in via proton symport Tolcapone 3-Beta-D-Glucuronide, periplasmatic
   H+ [periplasm] + Tolcapone 3-Beta-D-Glucuronide [periplasm] => H+ [cytosol] + Tolcapone 3-Beta-D-Glucuronide [cytosol]

1115. beta-glucuronidase reaction product export Tolcapone?Ñ?è, periplasmatic
   Tolcapone [cytosol] => Tolcapone [periplasm]

1116. Tolcapone?Ñ?è diffusion extracellular to periplasm
   Tolcapone [extracellular space] <=> Tolcapone [periplasm]

1117. beta-glucuronidase reaction product export Tempol Hydroxylamine, periplasmatic
   Tempol Hydroxylamine [cytosol] => Tempol Hydroxylamine [periplasm]

1118. Tempol Hydroxylamine diffusion extracellular to periplasm
   Tempol Hydroxylamine [extracellular space] <=> Tempol Hydroxylamine [periplasm]

1119. Tempol 1-O-Glucuronide And 4-O-Glucoside diffusion extracellular to periplasm
   Tempol 1-O-Glucuronide And 4-O-Glucoside [extracellular space] <=> Tempol 1-O-Glucuronide And 4-O-Glucoside [periplasm]

1120. Glucuronate transport in via proton symport Tempol 1-O-Glucuronide And 4-O-Glucoside, periplasmatic
   H+ [periplasm] + Tempol 1-O-Glucuronide And 4-O-Glucoside [periplasm] => H+ [cytosol] + Tempol 1-O-Glucuronide And 4-O-Glucoside [cytosol]

1121. Tempol 4-O-Glucuronide diffusion extracellular to periplasm
   Tempol 4-O-Glucuronide [extracellular space] <=> Tempol 4-O-Glucuronide [periplasm]

1122. Glucuronate transport in via proton symport Tempol 4-O-Glucuronide, periplasmatic
   H+ [periplasm] + Tempol 4-O-Glucuronide [periplasm] => H+ [cytosol] + Tempol 4-O-Glucuronide [cytosol]

1123. beta-glucuronidase reaction product export Tempol 4-O-Glucoside, periplasmatic
   Tempol 4-O-Glucoside [cytosol] => Tempol 4-O-Glucoside [periplasm]

1124. Tempol 4-O-Glucoside diffusion extracellular to periplasm
   Tempol 4-O-Glucoside [extracellular space] <=> Tempol 4-O-Glucoside [periplasm]

1125. Trehalose diffusion extracellular to periplasm
   Trehalose [extracellular space] <=> Trehalose [periplasm]

1126. trehalose transport via PEP:Pyr PTS, periplasmatic, EC 2.7.1.69
   Phosphoenolpyruvate [cytosol] + Trehalose [periplasm] => Pyruvate [cytosol] + alpha,alpha-Trehalose 6-phosphate [cytosol]

1127. L-tryptophan diffusion extracellular to periplasm
   L-tryptophan [extracellular space] <=> L-tryptophan [periplasm]

1128. L-tryptophan reversible transport via proton symport, periplasmatic
   H+ [periplasm] + L-tryptophan [periplasm] <=> H+ [cytosol] + L-tryptophan [cytosol]

1129. thiomethyl-sulphoxide-acetaminophen-glucuronide diffusion extracellular to periplasm
   thiomethyl-sulphoxide-acetaminophen-glucuronide [extracellular space] <=> thiomethyl-sulphoxide-acetaminophen-glucuronide [periplasm]

1130. Glucuronate transport in via proton symport thiomethyl-sulphoxide-acetaminophen-glucuronide, periplasmatic
   H+ [periplasm] + thiomethyl-sulphoxide-acetaminophen-glucuronide [periplasm] => H+ [cytosol] + thiomethyl-sulphoxide-acetaminophen-glucuronide [cytosol]

1131. thiosulfate(2-) diffusion extracellular to periplasm
   thiosulfate(2-) [extracellular space] <=> thiosulfate(2-) [periplasm]

1132. thiosulfate transport via ABC system, periplasmatic, EC 3.6.3.25
   ATP [cytosol] + H2O [cytosol] + thiosulfate(2-) [periplasm] => ADP [cytosol] + H+ [cytosol] + phosphate [cytosol] + thiosulfate(2-) [cytosol]

1133. tetradecanoate (n-C14:0) diffusion extracellular to periplasm
   tetradecanoate (n-C14:0) [extracellular space] <=> tetradecanoate (n-C14:0) [periplasm]

1134. Tetradecanoate transport via proton symport, periplasmatic
   H+ [periplasm] + tetradecanoate (n-C14:0) [periplasm] => H+ [cytosol] + tetradecanoate (n-C14:0) [cytosol]

1135. L-tyrosine diffusion extracellular to periplasm
   L-tyrosine [extracellular space] <=> L-tyrosine [periplasm]

1136. L-tyrosine reversible transport via proton symport, periplasmatic
   H+ [periplasm] + L-tyrosine [periplasm] <=> H+ [cytosol] + L-tyrosine [cytosol]

1137. uracil diffusion extracellular to periplasm
   uracil [extracellular space] <=> uracil [periplasm]

1138. uracil transport in via proton symport, periplasmatic
   H+ [periplasm] + uracil [periplasm] => H+ [cytosol] + uracil [cytosol]

1139. Uridine diffusion extracellular to periplasm
   Uridine [extracellular space] <=> Uridine [periplasm]

1140. Uridine Transport in via Proton Symport Reversible, periplasmatic
   H+ [periplasm] + Uridine [periplasm] <=> H+ [cytosol] + Uridine [cytosol]

1141. Uridine Transport in via Sodium Symport, periplasmatic
   Sodium [periplasm] + Uridine [periplasm] => Sodium [cytosol] + Uridine [cytosol]

1142. L-valine diffusion extracellular to periplasm
   L-valine [extracellular space] <=> L-valine [periplasm]

1143. L-valine transport via ABC system, periplasmatic
   ATP [cytosol] + H2O [cytosol] + L-valine [periplasm] => ADP [cytosol] + H+ [cytosol] + phosphate [cytosol] + L-valine [cytosol]

1144. L-valine reversible transport via proton symport, periplasmatic
   H+ [periplasm] + L-valine [periplasm] <=> H+ [cytosol] + L-valine [cytosol]

1145. Xanthine diffusion extracellular to periplasm
   Xanthine [extracellular space] <=> Xanthine [periplasm]

1146. xanthine transport in via proton symport, periplasmatic
   H+ [periplasm] + Xanthine [periplasm] => H+ [cytosol] + Xanthine [cytosol]

1147. aldehydo-D-xylose diffusion extracellular to periplasm
   aldehydo-D-xylose [extracellular space] <=> aldehydo-D-xylose [periplasm]

1148. D-xylose transport via ABC system, periplasmatic
   ATP [cytosol] + H2O [cytosol] + aldehydo-D-xylose [periplasm] => ADP [cytosol] + H+ [cytosol] + phosphate [cytosol] + aldehydo-D-xylose [cytosol]

1149. D-Xylose Reversible Transport, periplasmatic
   aldehydo-D-xylose [periplasm] <=> aldehydo-D-xylose [cytosol]

1150. Zinc diffusion extracellular to periplasm
   Zinc [extracellular space] <=> Zinc [periplasm]

1151. zinc transport via ABC system, periplasmatic, EC 3.6.3.5
   ATP [cytosol] + H2O [cytosol] + Zinc [periplasm] => ADP [cytosol] + H+ [cytosol] + phosphate [cytosol] + Zinc [cytosol]